One subsystem of AGORA2 Helicobacter pylori 8A3, a genome-scale metabolic model of Helicobacter pylori 8A3, version 2.01: 7 reactions and 10 genes.
Reactions are grouped by the subsystem they have in other AGORA2 strains.

1. Acetate Coenzyme A Ligase (ADP-Forming), EC 6.2.1.13
   ATP + CoA + Propionate -> ADP + phosphate + Propanoyl-CoA  (cytoplasm)
   Genes: (HP8A3_RS07535 or WP_001175443.1) and unknown gene
   MetaNetX MNXR95221

2. Phosphate acetyltransferase, EC 2.3.1.8
   phosphate + Propanoyl-CoA -> CoA + Propanoyl phosphate  (cytoplasm)
   Genes: HP8A3_RS03310 or WP_025446988.1
   MetaNetX MNXR4501

3. S 2 Methyl 3 oxopropanoyl CoA pyruvate carboxyltransferase
   (S)-methylmalonyl-CoA(5-) + Pyruvate <-> Oxaloacetate + Propanoyl-CoA  (cytoplasm)
   Genes: HP8A3_RS07335 or WP_001124583.1
   MetaNetX MNXR84576

4. Malonyl CoA pyruvate carboxytransferase
   Malonyl-CoA + Pyruvate <-> Acetyl-CoA + Oxaloacetate  (cytoplasm)
   Genes: WP_001124583.1 or HP8A3_RS07335
   MetaNetX MNXR14578

5. ATP:branched-chain-fatty-acid 1-phosphotransferase
   ATP + H+ + Isobutyrate, 2-Methylpropanoate <-> 2-Methylpropanoyl phosphate + ADP  (cytoplasm)
   Genes: WP_000909709.1

6. (S)-Methylmalonyl-CoA hydrolase
   H2O + (S)-methylmalonyl-CoA(5-) <-> Methylmalonate + CoA + H+  (cytoplasm)
   Genes: HP8A3_RS01825
   MetaNetX MNXR84987

7. 3-Oxopropanoate:NADP+ oxidoreductase (decarboxylating, CoA-acetylating)
   CoA + 3-oxopropanoate + NADP+ <-> H+ + Malonyl-CoA + NADPH  (cytoplasm)
   Genes: WP_000860852.1 or HP8A3_RS04215
   MetaNetX MNXR8994

Genes: HP8A3_RS07535, WP_001175443.1, WP_000909709.1, WP_001124583.1, HP8A3_RS07335, HP8A3_RS01825, WP_000860852.1, HP8A3_RS04215, HP8A3_RS03310, WP_025446988.1

Subsystem: Propanoate metabolism